Pyrimidine catabolism in Acinetobacter calcoaceticus PHEA 2
Subsystem of AGORA2 Acinetobacter calcoaceticus PHEA 2, a genome-scale metabolic model of Acinetobacter calcoaceticus PHEA 2, version 2.01. It holds 11 reactions and 9 genes.

- 5,6-dihydrouracil + Water → N-carbamoyl-beta-alaninate + proton in the cytosol. Dihydropyrimidinase (5, 6-Dihydrouracil) (EC 3.5.2.2), encoded by g.3519.peg.394 or g.3519.peg.3222.
- 5,6-dihydrothymine + Water → 3-Ureidoisobutyrate + proton in the cytosol. Dihydropyrimidinase (Dihydrothymine) (EC 3.5.2.2), encoded by g.3519.peg.3222 or g.3519.peg.394.
- dUTP + Water → dUMP + proton + Diphosphate in the cytosol. DUTP Diphosphatase (EC 3.6.1.-, 3.6.1.23, 3.6.1.9), encoded by g.3519.peg.303 or g.3519.peg.1913.
- dUMP + Water → Deoxyuridine + hydrogenphosphate in the cytosol. 5-Nucleotidase (dUMP) (EC 3.1.3.5, 3.1.3.89), encoded by g.3519.peg.249 or (g.3519.peg.943 or g.3519.peg.1660).
- dCMP + Water → Deoxycytidine + hydrogenphosphate in the cytosol. 5-Nucleotidase (dCMP) (EC 3.1.3.5, 3.1.3.89), encoded by g.3519.peg.249.
- Deoxycytidine + Water + proton → Deoxyuridine + Ammonium in the cytosol. Deoxycytidine Deaminase (EC 3.5.4.5), encoded by g.3519.peg.1547.
- CMP + Water → Cytidine + hydrogenphosphate in the cytosol. 5-Nucleotidase (CMP) (EC 3.1.3.5, 3.1.3.91), encoded by g.3519.peg.249.
- Cytidine + Water + proton → Ammonium + Uridine in the cytosol. Cytidine Deaminase (EC 3.5.4.5), encoded by g.3519.peg.1547.
- dTMP + Water → hydrogenphosphate + Thymidine in the cytosol. 5-Nucleotidase (dTMP) (EC 3.1.3.35, 3.1.3.5, 3.1.3.89), encoded by g.3519.peg.249.
- Water + P1,P4-Bis(5-uridyl) tetraphosphate; UppppU ⇌ 2 proton + UMP + UTP in the cytosol. P1,P4-Bis(5-nucleosyl)-tetraphosphate nucleotidohydrolase (EC 3.6.1.17), encoded by g.3519.peg.61.
- Water + UMP → hydrogenphosphate + Uridine in the cytosol. 5-Nucleotidase (UMP) (EC 3.1.3.5), encoded by g.3519.peg.249.

Genes: g.3519.peg.1547, g.3519.peg.394, g.3519.peg.3222, g.3519.peg.303, g.3519.peg.1913, g.3519.peg.249, g.3519.peg.943, g.3519.peg.1660, g.3519.peg.61